RA9 (SystemsBioinformatics/pub-data): putrescine degradation II
Organism: Pseudomonas putida KT2440
3 reactions and 16 genes.

reaction | equation | compartment | EC | gene rule | PMID
RXN0-3942: gamma-glutamyl-gamma-aminobutyrate hydrolase | 4-(gamma-L-glutamylamino)butanoate + H2O -> 4-aminobutanoate + L-glutamate | system | 3.5.1.94 | PP_2179 or PP_3598 or PP_5298 | -
RXN0-3901: glutamate-putrescine ligase | ATP + L-glutamate + putrescine -> ADP + gamma-glutamyl-L-putrescine + H+ + phosphate | system | 6.3.1.11 | PP_2178 or PP_3148 or PP_4547 or PP_5183 or PP_5184 or PP_5299 | -
RXN0-3921: gamma-glutamylputrescine oxidase | gamma-glutamyl-L-putrescine + oxygen + H2O -> ammonium + 4-(gamma-L-glutamylamino)butanal + hydrogen peroxide | system | - | PP_2448 or PP_2549 or PP_3146 or PP_4020 or PP_4548 or PP_5257 or PP_5273 | -

Genes: PP_2448, PP_2549, PP_3146, PP_4020, PP_4548, PP_5257, PP_5273, PP_2179, PP_3598, PP_5298, PP_2178, PP_3148, PP_4547, PP_5183, PP_5184, PP_5299